Citric Acid Cycle in an organism or community that the file does not name
Subsystem of GCF_001423465 (apachecolab/GEM-Generation-Pipeline), a genome-scale metabolic model of an organism or community that the file does not name. It holds 11 reactions and 16 genes.
The model file names no subsystems; reactions are grouped by the subsystem or pathway that their identifiers have in BiGG, VMH, KEGG or MetaCyc, so a group may be only a fragment of its pathway.

1. Oxoglutarate dehydrogenase (dihydrolipoamide S-succinyltransferase) (AKGDb), EC 2.3.1.61
   CoA + S Succinyldihydrolipoamide → Dihydrolipoamide + Succinyl-CoA  (cytosol)

2. Succinyl-CoA synthetase (ADP-forming) (SUCOAS), EC 6.2.1.5
   ATP + CoA + Succinate ⇌ ADP + Phosphate + Succinyl-CoA  (cytosol)
   Genes: WP_049859859.1 or (WP_049859858.1 and WP_049859859.1)

3. Fumarate reductase (FRD3), EC 1.3.99.1
   2-Demethylmenaquinol 8 + Fumarate → 2-Demethylmenaquinone 8 + Succinate  (cytosol)

4. Fumarase (FUM), EC 4.2.1.2
   Fumarate + H2O ⇌ L-Malate  (cytosol)
   Genes: WP_056843207.1 or WP_056843381.1 or WP_056845017.1

5. Malate dehydrogenase (ubiquinone 8 as acceptor) (MDH2)
   L-Malate + Ubiquinone-8 → Oxaloacetate + Ubiquinol-8  (cytosol)
   Genes: WP_049859860.1 or WP_056844140.1

6. Citrate synthase (CS), EC 2.3.3.1, 2.3.3.16, 2.3.3.3
   Acetyl-CoA + H2O + Oxaloacetate → Citrate + CoA + H+  (cytosol)
   Genes: WP_049859852.1

7. Aconitate hydratase (ACONT), EC 4.2.1.3
   Citrate ⇌ Isocitrate  (cytosol)
   Genes: WP_056843666.1

8. Aconitase (half-reaction B, Isocitrate hydro-lyase) (ACONTb), EC 4.2.1.3
   Cis-Aconitate + H2O ⇌ Isocitrate  (cytosol)
   Genes: WP_056843102.1 or WP_056843213.1 or WP_056843665.1

9. Isocitrate dehydrogenase (NADP) (ICDHyr), EC 1.1.1.42
   Isocitrate + NADP+ ⇌ 2-Oxoglutarate + CO2 + NADPH  (cytosol)
   Genes: WP_056842494.1

10. 2-Oxogluterate dehydrogenase (AKGDH), EC 1.2.1.52, 1.2.4.2, 1.8.1.4, 2.3.1.61
   2-Oxoglutarate + CoA + NAD+ → CO2 + NADH + Succinyl-CoA  (cytosol)
   Genes: WP_049859855.1 and WP_049859857.1 and WP_056842219.1

11. Aconitase (half-reaction A, Citrate hydro-lyase) (ACONTa), EC 4.2.1.3
   Citrate ⇌ Cis-Aconitate + H2O  (cytosol)
   Genes: WP_056843102.1 or WP_056843213.1 or WP_056843665.1